A KEGG organism pathway
Organism: Bifidobacterium animalis subsp. lactis BB-12 (Prokaryotes > Bacteria > Actinomycetota > Bifidobacterium)
The steps and any description are KEGG's general ones. This genome's genes are matched to them by orthology.

## Reaction sequence 1
(1) L-Glutamate => L-Glutamyl 5-phosphate. ATP + L-Glutamate <=> ADP + L-Glutamyl 5-phosphate (R00239, EC 2.7.2.11). Catalysed by glutamate 5-kinase: BIF_01459.
(2) L-Glutamyl 5-phosphate => L-Glutamate 5-semialdehyde. L-Glutamate 5-semialdehyde + Orthophosphate + NADP+ <=> L-Glutamyl 5-phosphate + NADPH + H+ (R03313, EC 1.2.1.41). Catalysed by glutamate-5-semialdehyde dehydrogenase: BIF_00883.
(3) L-Glutamate 5-semialdehyde <=> (S)-1-Pyrroline-5-carboxylate. L-Glutamate 5-semialdehyde <=> (S)-1-Pyrroline-5-carboxylate + H2O (R03314). Non-enzymatic.
(4) (S)-1-Pyrroline-5-carboxylate <=> L-Proline. L-Proline + NADP+ <=> (S)-1-Pyrroline-5-carboxylate + NADPH + H+ (R01251, EC 1.5.1.2). Catalysed by pyrroline-5-carboxylate reductase: proC (BIF_00260).

## Further reactions
(S)-1-Pyrroline-5-carboxylate <=> L-Proline. L-Proline + NAD+ <=> (S)-1-Pyrroline-5-carboxylate + NADH + H+ (R01248, EC 1.5.1.2). Catalysed by pyrroline-5-carboxylate reductase: proC.
L-1-Pyrroline-3-hydroxy-5-carboxylate => Hydroxyproline. Hydroxyproline + NAD+ <=> L-1-Pyrroline-3-hydroxy-5-carboxylate + NADH + H+ (R03291, EC 1.5.1.2). Catalysed by pyrroline-5-carboxylate reductase: proC.
L-1-Pyrroline-3-hydroxy-5-carboxylate => Hydroxyproline. Hydroxyproline + NADP+ <=> L-1-Pyrroline-3-hydroxy-5-carboxylate + NADPH + H+ (R03293, EC 1.5.1.2). Catalysed by pyrroline-5-carboxylate reductase: proC.
L-erythro-4-Hydroxyglutamate => (4R)-4-Hydroxy-2-oxoglutarate. L-erythro-4-Hydroxyglutamate + 2-Oxoglutarate <=> (4R)-4-Hydroxy-2-oxoglutarate + L-Glutamate (R05052, EC 2.6.1.1). Catalysed by aspartate aminotransferase: BIF_01460; aspartate aminotransferase: BIF_01444.

Name of this pathway: Arginine and proline metabolism - Bifidobacterium animalis subsp. lactis BB-12
KEGG pathway bbb00330
Class: Metabolism > Amino acid metabolism

## Modules complete in this genome
Proline biosynthesis, glutamate => proline (M00015)
